One subsystem of bin_007 (David-Lee86/min-com-choc), a genome-scale metabolic model of an organism or community that the file does not name: 3 reactions and 3 genes.

1. RXN-19316
   β-nicotinate D-ribonucleotide + 2-methyladenine => nicotinate + 2-methyladenine ribotide phosphate + H+  (cytosol)
   Genes: bin_007_contig28_231627_232592_+

2. RXN-19318
   adenosylcobinamide-GDP + 2-methyladenine ribotide phosphate => Coα-[α-(2-methyladenin-9-yl)]-Coβ-adenosylcobamide 5'-phosphate + GMP + H+  (cytosol)
   Genes: bin_007_contig28_233073_233804_+

3. RXN-19319
   Coα-[α-(2-methyladenin-9-yl)]-Coβ-adenosylcobamide 5'-phosphate + H2O => Coα-[α-(2-methyladenin-7-yl)]-Coβ-adenosylcobamide + phosphate  (cytosol)
   Genes: bin_007_contig28_232369_233076_+

Genes: bin_007_contig28_231627_232592_+, bin_007_contig28_233073_233804_+, bin_007_contig28_232369_233076_+

Subsystem: 2-methyladeninyl adenosylcobamide biosynthesis from adenosylcobinamide-GDP